AGORA2 Lactobacillus reuteri SD2112 ATCC 55730: Glycine, serine, alanine, and threonine metabolism
Organism: Lactobacillus reuteri SD2112 ATCC 55730
11 reactions and 7 genes.
Reactions are grouped by the subsystem they have in other AGORA2 strains.

- L-2-amino-3-oxobutanoic acid + H+ -> ammonioacetone + CO2 in the cytoplasm. L-2-amino-3-oxobutanoate decarboxylation (spontaneous) (EC 1.1.1.381), no gene assigned. MetaNetX MNXR68366.
- ammonioacetone + H+ + NADH -> 1-Aminopropan-2-ol + NAD+ in the cytoplasm. aminopropanol dehydrogenase (EC 1.1.1.75), no gene assigned.
- L-aspartate + ATP -> 4-Phospho-L-aspartate + ADP in the cytoplasm. aspartate kinase, irreversible, encoded by 491077.3.808.peg.
- L-Aspartate 4-semialdehyde + NADP+ + phosphate <-> 4-Phospho-L-aspartate + H+ + NADPH in the cytoplasm. aspartate-semialdehyde dehydrogenase (EC 1.2.1.11), encoded by 491077.3.815_2.peg. MetaNetX MNXR832.
- S-Aminomethyldihydrolipoylprotein + 5,6,7,8-Tetrahydrofolate -> Dihydrolipolprotein + 5,10-Methylenetetrahydrofolate + Ammonium in the cytoplasm. glycine cleavage complex (EC 2.1.2.10), encoded by 491077.3.peg.941. MetaNetX MNXR82977.
- Dihydrolipolprotein + NAD+ -> H+ + Lipoylprotein + NADH in the cytoplasm. glycine-cleavage complex (EC 1.8.1.4), encoded by 491077.3.peg.941 or 491077.3.peg.941. MetaNetX MNXR2572.
- L-serine + 5,6,7,8-Tetrahydrofolate <-> Glycine + H2O + 5,10-Methylenetetrahydrofolate in the cytoplasm. Glycine Hydroxymethyltransferase, Reversible (EC 2.1.2.1), encoded by 491077.3.922.peg. Rhea 15484; KEGG R00945; MetaNetX MNXR100142.
- L-homoserine + NAD+ <-> L-Aspartate 4-semialdehyde + H+ + NADH in the cytoplasm. homoserine dehydrogenase (NADH) (EC 1.1.1.3), encoded by 491077.3.400.peg. MetaNetX MNXR3044.
- L-homoserine + NADP+ <-> L-Aspartate 4-semialdehyde + H+ + NADPH in the cytoplasm. homoserine dehydrogenase (NADPH) (EC 1.1.1.3), encoded by 491077.3.400.peg. MetaNetX MNXR3045.
- ATP + L-homoserine -> ADP + H+ + O-phosphonato-L-homoserine(2-) in the cytoplasm. homoserine kinase (EC 2.7.1.39), encoded by 491077.3.401_6.peg. Rhea 13988; KEGG R01771; MetaNetX MNXR100737.
- H2O + O-phosphonato-L-homoserine(2-) -> phosphate + L-threonine in the cytoplasm. Threonine Synthase (EC 4.2.3.1), encoded by 491077.3.399.peg. KEGG R01466; MetaNetX MNXR104846.

Genes: 491077.3.815_2.peg, 491077.3.808.peg, 491077.3.peg.941, 491077.3.922.peg, 491077.3.400.peg, 491077.3.401_6.peg, 491077.3.399.peg